# Cardiolipin Biosynthesis CL(i-13:0/i-17:0/a-15:0/i-17:0)[rac] (SMP0457227)

Organism: Homo sapiens
Category: Metabolite Pathway / Metabolic

## Summary
Cardiolipin (CL) is an important component of the inner mitochondrial membrane where it constitutes about 20% of the total lipid composition. It is essential for the optimal function of numerous enzymes that are involved in mitochondrial energy metabolism (Wikipedia). Cardiolipin biosynthesis occurs mainly in the mitochondria, but there also exists an alternative synthesis route for CDP-diacylglycerol that takes place in the endoplasmic reticulum. This second route may supplement this pathway. All membrane-localized enzymes are coloured dark green in the image. First, dihydroxyacetone phosphate (or glycerone phosphate) from glycolysis is used by the cytosolic enzyme glycerol-3-phosphate dehydrogenase [NAD(+)] to synthesize sn-glycerol 3-phosphate. Second, the mitochondrial outer membrane enzyme glycerol-3-phosphate acyltransferase esterifies an acyl-group to the sn-1 position of sn-glycerol 3-phosphate to form 1-acyl-sn-glycerol 3-phosphate (lysophosphatidic acid or LPA). Third, the enzyme 1-acyl-sn-glycerol-3-phosphate acyltransferase converts LPA into phosphatidic acid (PA or 1,2-diacyl-sn-glycerol 3-phosphate) by esterifying an acyl-group to the sn-2 position of the glycerol backbone. PA is then transferred to the inner mitochondrial membrane to continue cardiolipin synthesis. Fourth, magnesium-dependent phosphatidate cytidylyltransferase catalyzes the conversion of PA into CDP-diacylglycerol. Fifth, CDP-diacylglycerol--glycerol-3-phosphate 3-phosphatidyltransferase synthesizes phosphatidylglycerophosphate (PGP). Sixth, phosphatidylglycerophosphatase and protein-tyrosine phosphatase dephosphorylates PGP to form phosphatidylglycerol (PG). Last, cardiolipin synthase catalyzes the synthesis of cardiolipin by transferring a phosphatidyl group from a second CDP-diacylglycerol to PG. It requires a divalent metal cation cofactor.

## Proteins
Glycerol-3-phosphate dehydrogenase [NAD(+)], cytoplasmic (GPD1, P21695); 1-Acyl-sn-glycerol-3-phosphate acyltransferase epsilon (AGPAT5, Q9NUQ2); Phosphatidate cytidylyltransferase 2 (CDS2, O95674); CDP-diacylglycerol--glycerol-3-phosphate 3-phosphatidyltransferase, mitochondrial (PGS1, Q32NB8); Phosphatidylglycerophosphatase and protein-tyrosine phosphatase 1 (PTPMT1, Q8WUK0); Cardiolipin synthase (CRLS1, Q9UJA2); Glycerol-3-phosphate acyltransferase

## Genes in the diagram
GPAM

## Metabolites
CDP-DG(a-15:0/i-17:0); CDP-DG(i-13:0/i-17:0); Coenzyme A; Cytidine monophosphate; Cytidine triphosphate; Dihydroxyacetone phosphate; Glycerol 3-phosphate; Hydrogen Ion; Isoheptadecanoyl-CoA; Isotridecanoyl-CoA; LysoPA(i-13:0/0:0); NAD; NADH; PA(i-13:0/i-17:0); PG(16:0/16:0); PGP(i-13:0/i-17:0); Phosphate; Pyrophosphate; Water

## Reactions among these elements
1. Dihydroxyacetone phosphate + NADH => Glycerol 3-phosphate + NAD; catalysed by Glycerol-3-phosphate dehydrogenase [NAD(+)], cytoplasmic (GPD1)
2. Isotridecanoyl-CoA + Glycerol 3-phosphate => Coenzyme A + LysoPA(i-13:0/0:0); catalysed by Glycerol-3-phosphate acyltransferase (GPAM)
3. LysoPA(i-13:0/0:0) + Isoheptadecanoyl-CoA => PA(i-13:0/i-17:0) + Coenzyme A; catalysed by 1-Acyl-sn-glycerol-3-phosphate acyltransferase epsilon (AGPAT5)
4. Cytidine triphosphate + PA(i-13:0/i-17:0) => Pyrophosphate + CDP-DG(i-13:0/i-17:0); catalysed by Phosphatidate cytidylyltransferase 2 (CDS2)
5. CDP-DG(i-13:0/i-17:0) + Glycerol 3-phosphate => PGP(i-13:0/i-17:0) + Cytidine monophosphate; catalysed by CDP-diacylglycerol--glycerol-3-phosphate 3-phosphatidyltransferase, mitochondrial (PGS1)

## References
PMID 16678169, PMID 21173190, PMID 22409430, PMID 16460752, PMID 24549054, PMID 7772607, PMID 14702039, PMID 17974005